Pathway: Biosynthesis of various plant secondary metabolites - Cutibacterium acnes KCOM 1861 (= ChDC B594)
KEGG pathway cacn00999
Organism: Cutibacterium acnes KCOM 1861 (= ChDC B594) (Prokaryotes > Bacteria > Actinomycetota > Cutibacterium)
Derived from the reference map by orthology, which does not show that the pathway is active here.
Class: Metabolism > Biosynthesis of other secondary metabolites

## Reactions
* L-Methionine => S-Adenosyl-L-methionine. Orthophosphate + Diphosphate + S-Adenosyl-L-methionine <=> ATP + L-Methionine + H2O (R00177, EC 2.5.1.6). Catalysed by S-adenosylmethionine synthetase: RN83_06340.
* cis-beta-D-Glucosyl-2-hydroxycinnamate => cis-2-Hydroxycinnamate. cis-beta-D-Glucosyl-2-hydroxycinnamate + H2O <=> cis-2-Hydroxycinnamate + D-Glucose (R04998, EC 3.2.1.21). Catalysed by beta-glucosidase: RN83_05320.
